Path2Models BMID000000142633: Propanoate metabolism
Organism: Mannheimia haemolytica USDA-ARS-USMARC-185
14 reactions and 13 genes.
The model assigns no subsystems; reactions are grouped by the KEGG pathway of their KEGG reaction, so a group may be only a fragment of its pathway. Arrows are two-way because the pipeline did not curate directions.

reaction | equation | compartment | EC | gene rule | PMID
MNXR3520_i: glycerone-phosphate phosphate-lyase (methylglyoxal-forming) | methylglyoxal + phosphate ⇌ glycerone phosphate | intracellular | 4.2.3.3 | D648_3800 | -
MNXR358_i: Acetyl-CoA:carbon-dioxide ligase (ADP-forming) | H(+) + malonyl-CoA(5-) + ADP + phosphate ⇌ acetyl-CoA(4-) + ATP + bicarbonate | intracellular | 6.4.1.2 | D648_13350 or D648_24280 or D648_2620 or D648_2630 | -
MNXR3607_i: 3-Oxopropanoate:NAD+ oxidoreductase (decarboxylating, CoA-acetylating) | CoA + 3-oxopropanoate + NAD(+) ⇌ NADH(2-) + CO(2) + acetyl-CoA(4-) | intracellular | 1.2.1.-, 1.2.1.18, 1.2.1.27 | D648_2360 | -
MNXR5704_i: 3-Oxopropanoate:NADP+ oxidoreductase (decarboxylating, CoA-acetylating) | CO(2) + acetyl-CoA(4-) + NADPH ⇌ CoA + 3-oxopropanoate + NADP(+) | intracellular | 1.2.1.-, 1.2.1.18 | D648_2360 | -
MNXR8994_i: 3-oxopropanoate:NADP+ oxidoreductase (CoA-malonylating) | H(+) + malonyl-CoA(5-) + NADPH ⇌ CoA + 3-oxopropanoate + NADP(+) | intracellular | 1.2.1.-, 1.2.1.18, 1.2.1.75 | D648_2360 | -
MNXR3609_i: (S)-Methylmalonate semialdehyde:NAD+ oxidoreductase (CoA-propanoylating) | CoA + NAD(+) + (S)-methylmalonate semialdehyde ⇌ NADH(2-) + CO(2) + propionyl-CoA(4-) | intracellular | 1.2.1.27 | D648_2360 | -
MNXR15004_i: Propane-1,2-diol:NAD+ oxidoreductase | H(+) + NADH(2-) + (S)-lactaldehyde ⇌ propane-1,2-diol + NAD(+) | intracellular | 1.1.1.77 | D648_860 | -
MNXR15324_i: 3-Oxopropanoate:NAD+ oxidoreductase (decarboxylating, CoA-acetylating) | H(+) + NADH(2-) + (R)-methylmalonyl-CoA(5-) ⇌ CoA + NAD(+) + (S)-methylmalonate semialdehyde | intracellular | 1.2.1.18 | D648_2360 | -
MNXR4501_i: propanoyl-CoA:phosphate propanoyltransferase | CoA + propanoyl phosphate ⇌ propionyl-CoA(4-) + phosphate | intracellular | 2.3.1.8, 2.3.1.n10 | D648_12910 | -
MNXR3938_i: propanoyl-CoA:formate C-propanoyltransferase | formate + propionyl-CoA(4-) ⇌ CoA + 2-oxobutanoate | intracellular | 2.3.1.54 | D648_5910 | -
MNXR3548_i: (2S,3R)-3-Hydroxybutane-1,2,3-tricarboxylate hydro-lyase | (2S,3R)-3-hydroxybutane-1,2,3-tricarboxylate ⇌ (Z)-but-2-ene-1,2,3-tricarboxylate + H2O | intracellular | 4.2.1.99 | D648_13150 | -
MNXR4375_i: ATP:propanoate phosphotransferase | ATP + propionate ⇌ propanoyl phosphate + ADP | intracellular | 2.7.2.1, 2.7.2.15 | D648_12920 | -
MNXR4958_i: Succinate:CoA ligase (ADP-forming) | ADP + phosphate + succinyl-CoA(5-) ⇌ CoA + succinate(2-) + ATP | intracellular | 6.2.1.4, 6.2.1.5 | D648_14850 or D648_14860 | -
MNXR55927_i: Succinate:CoA ligase (GDP-forming) | H(+) + CoA + succinate(2-) + GTP ⇌ GDP(2-) + phosphate + succinyl-CoA(5-) | intracellular | 6.2.1.4 | D648_14850 or D648_14860 | -

Genes: D648_14850, D648_14860, D648_2360, D648_3800, D648_860, D648_13350, D648_24280, D648_2620, D648_2630, D648_12910, D648_5910, D648_13150, D648_12920